Cardiolipin Biosynthesis CL(i-12:0/i-13:0/a-21:0/i-15:0) (SMP0051467, PW052375)

Organism: Homo sapiens
Category: Disease

Summary
Cardiolipin (CL) is an important component of the inner mitochondrial membrane where it constitutes about 20% of the total lipid composition. It is essential for the optimal function of numerous enzymes that are involved in mitochondrial energy metabolism. (Wikipedia) Cardiolipin biosynthesis occurs mainly in the mitochondria, but there also exists an alternative synthesis route for CDP-diacylglycerol that takes place in the endoplasmic reticulum. This second route may supplement this pathway. All membrane-localized enzymes are coloured dark green in the image. First, dihydroxyacetone phosphate (or glycerone phosphate) from glycolysis is used by the cytosolic enzyme glycerol-3-phosphate dehydrogenase [NAD(+)] to synthesize sn-glycerol 3-phosphate. Second, the mitochondrial outer membrane enzyme glycerol-3-phosphate acyltransferase esterifies an acyl-group to the sn-1 position of sn-glycerol 3-phosphate to form 1-acyl-sn-glycerol 3-phosphate (lysophosphatidic acid or LPA). Third, the enzyme 1-acyl-sn-glycerol-3-phosphate acyltransferase converts LPA into phosphatidic acid (PA or 1,2-diacyl-sn-glycerol 3-phosphate) by esterifying an acyl-group to the sn-2 position of the glycerol backbone. PA is then transferred to the inner mitochondrial membrane to continue cardiolipin synthesis. Fourth, magnesium-dependent phosphatidate cytidylyltransferase catalyzes the conversion of PA into CDP-diacylglycerol. Fifth, CDP-diacylglycerol--glycerol-3-phosphate 3-phosphatidyltransferase synthesizes phosphatidylglycerophosphate (PGP). Sixth, phosphatidylglycerophosphatase and protein-tyrosine phosphatase dephosphorylates PGP to form phosphatidylglycerol (PG). Last, cardiolipin synthase catalyzes the synthesis of cardiolipin by transferring a phosphatidyl group from a second CDP-diacylglycerol to PG. It requires a divalent metal cation cofactor. Newly synthesized cardiolipins undergo remodeling, a process carried out by the enzyme tafazzin. A mutated tafazzin gene disrupts this post-synthetic remodeling and causes Barth syndrome (BTHS), an X-linked human disease (PMID: 16973164). BTHS patients seem to lack acyl specificity and consequently, many potential cardiolipin species can exist (PMID: 16226238).

Reactions
1. NADH + Dihydroxyacetone phosphate + Hydrogen Ion => NAD + Glycerol 3-phosphate; catalysed by Glycerol-3-phosphate dehydrogenase [NAD(+)], cytoplasmic (GPD1)
2. Isododecanoyl-CoA + Glycerol 3-phosphate => Coenzyme A + LPA(i-12:0/0:0); catalysed by Glycerol-3-phosphate acyltransferase 1, mitochondrial (GPAM)
3. LPA(i-12:0/0:0) + Isotridecanoyl-CoA => PA(i-12:0/i-13:0) + Coenzyme A; catalysed by 1-acyl-sn-glycerol-3-phosphate acyltransferase epsilon (AGPAT5)
4. PA(i-12:0/i-13:0) + Cytidine triphosphate => Pyrophosphate + CDP-DG(i-12:0/i-13:0); catalysed by Phosphatidate cytidylyltransferase 2 (CDS2); EC 2.7.7.41
5. CDP-DG(i-12:0/i-13:0) + Glycerol 3-phosphate => Cytidine monophosphate + PGP(i-12:0/i-13:0); catalysed by CDP-diacylglycerol--glycerol-3-phosphate 3-phosphatidyltransferase, mitochondrial (PGS1); EC 2.7.8.5
6. Water + PGP(i-12:0/i-13:0) => PG(i-12:0/i-13:0) + Phosphate; catalysed by Phosphatidylglycerophosphatase and protein-tyrosine phosphatase 1 (PTPMT1)
7. PG(i-12:0/i-13:0) + CDP-DG(a-21:0/i-15:0) => Cytidine monophosphate + CL(i-12:0/i-13:0/a-21:0/i-15:0); catalysed by Cardiolipin synthase (CRLS1)

Linked pathways
Glycolysis via Dihydroxyacetone phosphate

Proteins
Phosphatidate cytidylyltransferase 2 (CDS2, O95674); Cardiolipin synthase (CRLS1, Q9UJA2); CDP-diacylglycerol--glycerol-3-phosphate 3-phosphatidyltransferase, mitochondrial (PGS1, Q32NB8); Glycerol-3-phosphate acyltransferase 1, mitochondrial (GPAM, Q9HCL2); Glycerol-3-phosphate dehydrogenase [NAD(+)], cytoplasmic (GPD1, P21695); Phosphatidylglycerophosphatase and protein-tyrosine phosphatase 1 (PTPMT1, Q8WUK0); 1-acyl-sn-glycerol-3-phosphate acyltransferase epsilon (AGPAT5, Q9NUQ2)

Metabolites
CDP-DG(a-21:0/i-15:0); CDP-DG(i-12:0/i-13:0); CL(i-12:0/i-13:0/a-21:0/i-15:0); Coenzyme A; Cytidine monophosphate; Cytidine triphosphate; Dihydroxyacetone phosphate; Glycerol 3-phosphate; Hydrogen Ion; Isododecanoyl-CoA; Isotridecanoyl-CoA; LPA(i-12:0/0:0); NAD; NADH; PA(i-12:0/i-13:0); PG(i-12:0/i-13:0); PGP(i-12:0/i-13:0); Phosphate; Pyrophosphate; Water

References
PMID 16678169, PMID 21173190, PMID 22409430, PMID 18238778, PMID 16460752, PMID 24549054, PMID 7772607, PMID 14702039, PMID 17974005